Path2Models BMID000000140615: Ethylbenzene degradation
Organism: Nitrosospira multiformis (strain ATCC 25196 / NCIMB 11849)
1 reaction and 1 gene.
The model assigns no subsystems; reactions are grouped by the KEGG pathway of their KEGG reaction, so a group may be only a fragment of its pathway. Arrows are two-way because the pipeline did not curate directions.

1. R05506, EC 2.3.1.-, 2.3.1.16
   CoA + 3-oxo-3-phenylpropionyl-CoA <=> acetyl-CoA(4-) + benzoyl-CoA  (intracellular)
   Genes: Nmul_A0098